Cardiolipin Biosynthesis CL(10:0/a-15:0/a-17:0/a-25:0) (SMP0179757)

Organism: Homo sapiens
Category: Metabolite Pathway / Metabolic

Description:
Cardiolipin (CL) is an important component of the inner mitochondrial membrane where it constitutes about 20% of the total lipid composition. It is essential for the optimal function of numerous enzymes that are involved in mitochondrial energy metabolism (Wikipedia). Cardiolipin biosynthesis occurs mainly in the mitochondria, but there also exists an alternative synthesis route for CDP-diacylglycerol that takes place in the endoplasmic reticulum. This second route may supplement this pathway. All membrane-localized enzymes are coloured dark green in the image. First, dihydroxyacetone phosphate (or glycerone phosphate) from glycolysis is used by the cytosolic enzyme glycerol-3-phosphate dehydrogenase [NAD(+)] to synthesize sn-glycerol 3-phosphate. Second, the mitochondrial outer membrane enzyme glycerol-3-phosphate acyltransferase esterifies an acyl-group to the sn-1 position of sn-glycerol 3-phosphate to form 1-acyl-sn-glycerol 3-phosphate (lysophosphatidic acid or LPA). Third, the enzyme 1-acyl-sn-glycerol-3-phosphate acyltransferase converts LPA into phosphatidic acid (PA or 1,2-diacyl-sn-glycerol 3-phosphate) by esterifying an acyl-group to the sn-2 position of the glycerol backbone. PA is then transferred to the inner mitochondrial membrane to continue cardiolipin synthesis. Fourth, magnesium-dependent phosphatidate cytidylyltransferase catalyzes the conversion of PA into CDP-diacylglycerol. Fifth, CDP-diacylglycerol--glycerol-3-phosphate 3-phosphatidyltransferase synthesizes phosphatidylglycerophosphate (PGP). Sixth, phosphatidylglycerophosphatase and protein-tyrosine phosphatase dephosphorylates PGP to form phosphatidylglycerol (PG). Last, cardiolipin synthase catalyzes the synthesis of cardiolipin by transferring a phosphatidyl group from a second CDP-diacylglycerol to PG. It requires a divalent metal cation cofactor.

Reactions among these elements:
1. Dihydroxyacetone phosphate + NADH => Glycerol 3-phosphate + NAD; catalysed by Glycerol-3-phosphate dehydrogenase [NAD(+)], cytoplasmic (GPD1)
2. Decanoyl-CoA + Glycerol 3-phosphate => Coenzyme A + LysoPA(10:0/0:0); catalysed by Glycerol-3-phosphate acyltransferase (GPAM), glycerol-3-phosphate acyltransferase
3. LysoPA(10:0/0:0) + Anteisopentadecanoyl-CoA => Coenzyme A + PA(10:0/a-15:0); catalysed by 1-Acyl-sn-glycerol-3-phosphate acyltransferase epsilon

Proteins:
Glycerol-3-phosphate dehydrogenase [NAD(+)], cytoplasmic (GPD1, P21695); 1-Acyl-sn-glycerol-3-phosphate acyltransferase epsilon (AGPAT5, Q9NUQ2); Phosphatidate cytidylyltransferase 2 (CDS2, O95674); CDP-diacylglycerol--glycerol-3-phosphate 3-phosphatidyltransferase, mitochondrial (PGS1, Q32NB8); Phosphatidylglycerophosphatase and protein-tyrosine phosphatase 1 (PTPMT1, Q8WUK0); Cardiolipin synthase (CRLS1, Q9UJA2); Glycerol-3-phosphate acyltransferase

Genes in the diagram:
GPAM

Metabolites:
Anteisopentadecanoyl-CoA; CDP-DG(a-17:0/a-25:0); Coenzyme A; Cytidine monophosphate; Cytidine triphosphate; Decanoyl-CoA; Dihydroxyacetone phosphate; Glycerol 3-phosphate; Hydrogen Ion; LysoPA(10:0/0:0); NAD; NADH; PA(10:0/a-15:0); PG(16:0/16:0); Phosphate; Pyrophosphate; Water

References:
PMID 16678169, PMID 21173190, PMID 22409430, PMID 18238778, PMID 16460752, PMID 24549054, PMID 7772607, PMID 14702039, PMID 17974005